Folate Metabolism in an organism or community that the file does not name
Subsystem of SRR9219865.asm1 (Gibbons-Lab/2021_microbiome_course_data), a genome-scale metabolic model of an organism or community that the file does not name. It holds 17 reactions and 21 genes.
The model file names no subsystems; reactions are grouped by the subsystem or pathway that their identifiers have in BiGG, VMH, KEGG or MetaCyc, so a group may be only a fragment of its pathway.

1. Alkaline phosphatase  Dihydroneopterin, EC 3.1.3.1
   2-Amino-4-hydroxy-6-(erythro-1,2,3-trihydroxypropyl)dihydropteridine triphosphate + 3 H2O => Dihydroneopterin + 2 H+ + 3 Phosphate  (cytosol)
   Genes: k141_1193_12 or k141_1410_35

2. Folate reductase, EC 1.5.1.3
   Folate + Nicotinamide adenine dinucleotide phosphate - reduced + H+ => 7,8-Dihydrofolate + Nicotinamide adenine dinucleotide phosphate  (cytosol)
   Genes: k141_1599_63

3. Glycolaldehyde dehydrogenase, EC 1.2.1.21
   Glycolaldehyde + H2O + Nicotinamide adenine dinucleotide => Glycolate + 2 H+ + Nicotinamide adenine dinucleotide - reduced  (cytosol)
   Genes: k141_1406_13 or k141_1543_52 or k141_720_33 or k141_720_9 or k141_729_12

4. 2-amino-4-hydroxy-6-hydroxymethyldihydropteridine diphosphokinase
   2 Amino 4 hydroxy 6 hydroxymethyl 7 8 dihydropteridine + ATP => 2 Amino 4 hydroxy 6 hydroxymethyl 7 8 dihydropteridine diphosphate + AMP + H+  (cytosol)
   Genes: k141_140_9 or k141_339_46

5. Dihydropteroate synthase, EC 2.5.1.15
   2 Amino 4 hydroxy 6 hydroxymethyl 7 8 dihydropteridine diphosphate + 4-Aminobenzoate => Dihydropteroate + Diphosphate  (cytosol)
   Genes: k141_339_46

6. Aminomethyltransferase, EC 2.1.2.10
   5-Formyltetrahydrofolate + H+ => H2O + 5,10-Methenyltetrahydrofolate  (cytosol)
   Genes: k141_638_15 or k141_638_21

7. Methenyltetrahydrofolate cyclohydrolase, EC 1.5.1.15, 3.5.4.9
   H2O + 5,10-Methenyltetrahydrofolate <=> 10-Formyltetrahydrofolate + H+  (cytosol)
   Genes: k141_610_4

8. Formyltetrahydrofolate deformylase, EC 3.5.1.10
   10-Formyltetrahydrofolate + H2O => Formate + H+ + 5,6,7,8-Tetrahydrofolate  (cytosol)
   Genes: k141_197_7

9. Formate-tetrahydrofolate ligase, EC 6.3.4.3
   ATP + Formate + 5,6,7,8-Tetrahydrofolate => 10-Formyltetrahydrofolate + ADP + Phosphate  (cytosol)
   Genes: k141_610_4

10. Glycine Cleavage System, EC 1.4.4.2, 1.8.1.4, 2.1.2.10
   Glycine + Nicotinamide adenine dinucleotide + 5,6,7,8-Tetrahydrofolate => CO2 + 5,10-Methylenetetrahydrofolate + Nicotinamide adenine dinucleotide - reduced + Ammonium  (cytosol)
   Genes: k141_638_22 or (k141_1436_21 and k141_638_21 and k141_638_22 and k141_638_23)

11. Methylenetetrahydrofolate dehydrogenase (NADP), EC 1.5.1.5
   5,10-Methylenetetrahydrofolate + Nicotinamide adenine dinucleotide phosphate <=> 5,10-Methenyltetrahydrofolate + Nicotinamide adenine dinucleotide phosphate - reduced  (cytosol)
   Genes: k141_610_4

12. Methenyltetrahydrofolate cyclohydrolase, EC 1.5.1.15, 3.5.4.9
   H2O + 5,10-Methenyltetrahydrofolate => 10-Formyltetrahydrofolate + H+  (cytosol)
   Genes: k141_610_4

13. Tetrahydrofolate aminomethyltransferase, EC 2.1.2.10
   H2O + 5,10-Methenyltetrahydrofolate => 5-Formyltetrahydrofolate + H+  (cytosol)
   Genes: k141_1540_32

14. 5 formethyltetrahydrofolate cyclo ligase, EC 6.3.3.2
   5-Formyltetrahydrofolate + ATP => ADP + 5,10-Methenyltetrahydrofolate + Phosphate  (cytosol)
   Genes: k141_638_15

15. Methylenetetrahydrofolate dehydrogenase  NAD, EC 1.5.1.15
   5,10-Methylenetetrahydrofolate + Nicotinamide adenine dinucleotide => 5,10-Methenyltetrahydrofolate + Nicotinamide adenine dinucleotide - reduced  (cytosol)
   Genes: k141_126_2 or k141_610_4

16. 5,10-methylenetetrahydrofolate reductase (NADH), EC 1.5.1.20
   2 H+ + 5,10-Methylenetetrahydrofolate + Nicotinamide adenine dinucleotide - reduced => 5-Methyltetrahydrofolate + Nicotinamide adenine dinucleotide  (cytosol)
   Genes: k141_418_47

17. 5 10 methylenetetrahydrofolatereductase  NADPH, EC 1.5.1.20
   2 H+ + 5,10-Methylenetetrahydrofolate + Nicotinamide adenine dinucleotide phosphate - reduced => 5-Methyltetrahydrofolate + Nicotinamide adenine dinucleotide phosphate  (cytosol)
   Genes: k141_126_11 or k141_418_47